Cell Envelope Biosynthesis in an organism or community that the file does not name
Subsystem of SRR9206179.asm1 (Gibbons-Lab/2021_microbiome_course_data), a genome-scale metabolic model of an organism or community that the file does not name. It holds 44 reactions and 32 genes.
The model file names no subsystems; reactions are grouped by the subsystem or pathway that their identifiers have in BiGG, VMH, KEGG or MetaCyc, so a group may be only a fragment of its pathway.

reaction | equation | compartment | EC | gene rule | PMID
3HAD80: 3-hydroxyacyl-[acyl-carrier-protein] dehydratase (n-C8:0) | (R)-3-Hydroxyoctanoyl-[acyl-carrier protein] => H2O + Trans-Oct-2-enoyl-[acyl-carrier protein] | cytosol | 2.3.1.-, 2.3.1.85, 2.3.1.86, 4.2.1.58, 4.2.1.59, 4.2.1.61 | k141_111_133 | -
EAR80x: Enoyl-[acyl-carrier-protein] reductase (NADH) (n-C8:0) | H+ + NADH + Trans-Oct-2-enoyl-[acyl-carrier protein] => NAD+ + Octanoyl-ACP (n-C8:0ACP) | cytosol | 2.3.1.- | k141_107_44 | -
FA80ACPHi: Fatty-acyl-ACP hydrolase | H2O + Octanoyl-ACP (n-C8:0ACP) => Acyl carrier protein + H+ + Octanoate (n-C8:0) | cytosol | 3.1.2.21 | - | -
AACPS2: Acyl-[acyl-carrier-protein] synthetase  (n-C14:1) | Acyl carrier protein + ATP + Tetradecenoate (n-C14:1) => AMP + Diphosphate + Cis-tetradec-7-enoyl-[acyl-carrier protein] (n-C14:1) | cytosol | 6.2.1.20 | k141_103_56 or k141_61_123 or (k141_103_56 and k141_96_203) | -
AACPS4: Acyl-[acyl-carrier-protein] synthetase  (n-C16:1) | Acyl carrier protein + ATP + Hexadecenoate (n-C16:1) => AMP + Cis-hexadec-9-enoyl-[acyl-carrier protein] (n-C16:1) + Diphosphate | cytosol | - | k141_103_56 or k141_61_123 or (k141_103_56 and k141_96_203) | -
AACPS7: Acyl-[acyl-carrier-protein] synthetase  (n-C12:0) | Acyl carrier protein + ATP + Dodecanoate (n-C12:0) => AMP + Dodecanoyl-ACP (n-C12:0ACP) + Diphosphate | cytosol | 6.2.1. | k141_103_56 or k141_61_123 or (k141_103_56 and k141_96_203) | -
AACPS9: Acyl-[acyl-carrier-protein] synthetase  (n-C8:0) | Acyl carrier protein + ATP + Octanoate (n-C8:0) => AMP + Octanoyl-ACP (n-C8:0ACP) + Diphosphate | cytosol | 6.2.1. | k141_103_56 or k141_61_123 or (k141_103_56 and k141_96_203) | -
ALAALAr: D-alanine-D-alanine ligase (reversible) | 2 D-Alanine + ATP <=> ADP + D-Alanyl-D-alanine + H+ + Phosphate | cytosol | 6.3.2.4 | k141_42_13 or k141_75_51 or k141_97_39 | -
UGMDDS: UDP-N-acetylmuramoyl-L-alanyl-D-glutamyl-meso-2,6-diaminopimeloyl-D-alanyl-D-alanine synthetase | D-Alanyl-D-alanine + ATP + UDP-N-acetylmuramoyl-L-alanyl-D-gamma-glutamyl-meso-2,6-diaminopimelate => ADP + H+ + Phosphate + UDP-N-acetylmuramoyl-L-alanyl-D-glutamyl-meso-2,6-diaminopimeloyl-D-alanyl-D-alanine | cytosol | 6.3.2.10 | k141_89_57 | -
PAPPT3: Phospho-N-acetylmuramoyl-pentapeptide-transferase (meso-2,6-diaminopimelate) | Undecaprenyl phosphate + UDP-N-acetylmuramoyl-L-alanyl-D-glutamyl-meso-2,6-diaminopimeloyl-D-alanyl-D-alanine => Undecaprenyl-diphospho-N-acetylmuramoyl-L-alanyl-D-glutamyl-meso-2,6-diaminopimeloyl-D-alanyl-D-alanine + UMP | cytosol | 2.7.8.13 | k141_28_21 | -
UAGPT3: UDP-N-acetylglucosamine-N-acetylmuramyl-(pentapeptide)pyrophosphoryl-undecaprenol N-acetylglucosamine transferase | UDP-N-acetyl-D-glucosamine + Undecaprenyl-diphospho-N-acetylmuramoyl-L-alanyl-D-glutamyl-meso-2,6-diaminopimeloyl-D-alanyl-D-alanine => H+ + Undecaprenyl-diphospho-N-acetylmuramoyl-(N-acetylglucosamine)-L-ala-D-glu-meso-2,6-diaminopimeloyl-D-ala-D-ala + UDP | cytosol | 2.4.1.227 | k141_28_25 | -
FACOAL100t2pp: Fatty-acid-CoA ligase (decanoate transport via vectoral Co-A coupling) | ATP [cytosol] + CoA [cytosol] + Decanoate (n-C10:0) [periplasm] + H+ [periplasm] => AMP [cytosol] + Decanoyl-CoA (n-C10:0CoA) [cytosol] + H+ [cytosol] + Diphosphate [cytosol] | several | - | k141_101_23 or k141_39_132 or k141_61_123 or k141_6_259 | -
FACOAE100: Fatty-acid-CoA thioesterase (decanoate) | Decanoyl-CoA (n-C10:0CoA) + H2O => CoA + Decanoate (n-C10:0) + H+ | cytosol | 3.1.2.2 | - | -
FACOAL120t2pp: Fatty-acid-CoA ligase (dodecanoate transport via vectoral Co-A coupling) | ATP [cytosol] + CoA [cytosol] + Dodecanoate (n-C12:0) [periplasm] + H+ [periplasm] => AMP [cytosol] + Dodecanoyl-CoA (n-C12:0CoA) [cytosol] + H+ [cytosol] + Diphosphate [cytosol] | several | - | k141_101_23 or k141_39_132 or k141_61_123 or k141_6_259 | -
FACOAE120: Fatty-acid-CoA thioesterase (dodecanoate) | Dodecanoyl-CoA (n-C12:0CoA) + H2O => CoA + Dodecanoate (n-C12:0) + H+ | cytosol | 3.1.2.2 | - | -
FACOAL140t2pp: Fatty-acid-CoA ligase (tetradecanoate transport via vectoral Co-A coupling) | ATP [cytosol] + CoA [cytosol] + H+ [periplasm] + Tetradecanoate (n-C14:0) [periplasm] => AMP [cytosol] + H+ [cytosol] + Diphosphate [cytosol] + Tetradecanoyl-CoA (n-C14:0CoA) [cytosol] | several | - | k141_101_23 or k141_39_132 or k141_61_123 or k141_6_259 | -
FACOAE140: Fatty-acid-CoA thioesterase (tetradecanoate) | H2O + Tetradecanoyl-CoA (n-C14:0CoA) => CoA + H+ + Tetradecanoate (n-C14:0) | cytosol | 3.1.2.2 | - | -
FACOAL141t2pp: Fatty-acid-CoA ligase (tetradecenoate transport via vectoral Co-A coupling) | ATP [cytosol] + CoA [cytosol] + H+ [periplasm] + Tetradecenoate (n-C14:1) [periplasm] => AMP [cytosol] + H+ [cytosol] + Diphosphate [cytosol] + Tetradecenoyl-CoA (n-C14:1CoA) [cytosol] | several | - | k141_101_23 or k141_39_132 or k141_61_123 or k141_6_259 | -
FACOAE141: Fatty-acid-CoA thioesterase (tetradecenoate) | H2O + Tetradecenoyl-CoA (n-C14:1CoA) => CoA + H+ + Tetradecenoate (n-C14:1) | cytosol | - | - | -
FACOAL160t2pp: Fatty-acid-CoA ligase (hexadecanoate transport via vectoral Co-A coupling) | ATP [cytosol] + CoA [cytosol] + H+ [periplasm] + Hexadecanoate (n-C16:0) [periplasm] => AMP [cytosol] + H+ [cytosol] + Palmitoyl-CoA (n-C16:0CoA) [cytosol] + Diphosphate [cytosol] | several | - | k141_101_23 or k141_39_132 or k141_61_123 or k141_6_259 | -
FACOAE160: Fatty-acid-CoA thioesterase (hexadecanoate) | H2O + Palmitoyl-CoA (n-C16:0CoA) => CoA + H+ + Hexadecanoate (n-C16:0) | cytosol | 3.1.2.2, 3.1.2.22 | - | -
FACOAL161t2pp: Fatty-acid-CoA ligase (hexadecenoate transport via vectoral Co-A coupling) | ATP [cytosol] + CoA [cytosol] + H+ [periplasm] + Hexadecenoate (n-C16:1) [periplasm] => AMP [cytosol] + H+ [cytosol] + Hexadecenoyl-CoA (n-C16:1CoA) [cytosol] + Diphosphate [cytosol] | several | - | k141_101_23 or k141_39_132 or k141_61_123 or k141_6_259 | -
FACOAE161: Fatty-acid-CoA thioesterase (hexadecenoate) | H2O + Hexadecenoyl-CoA (n-C16:1CoA) => CoA + H+ + Hexadecenoate (n-C16:1) | cytosol | - | - | -
FACOAL180t2pp: Fatty-acid-CoA ligase (octadecanoate transport via vectoral Co-A coupling) | ATP [cytosol] + CoA [cytosol] + H+ [periplasm] + Octadecanoate (n-C18:0) [periplasm] => AMP [cytosol] + H+ [cytosol] + Diphosphate [cytosol] + Stearoyl-CoA (n-C18:0CoA) [cytosol] | several | - | k141_101_23 or k141_39_132 or k141_61_123 or k141_6_259 | -
FACOAE180: Fatty-acid-CoA thioesterase (octadecanoate) | H2O + Stearoyl-CoA (n-C18:0CoA) => CoA + H+ + Octadecanoate (n-C18:0) | cytosol | 3.1.2.2 | - | -
FACOAL181t2pp: Fatty-acid-CoA ligase (octadecenoate transport via vectoral Co-A coupling) | ATP [cytosol] + CoA [cytosol] + H+ [periplasm] + Octadecenoate (n-C18:1) [periplasm] => AMP [cytosol] + H+ [cytosol] + Octadecenoyl-CoA (n-C18:1CoA) [cytosol] + Diphosphate [cytosol] | several | - | k141_101_23 or k141_39_132 or k141_61_123 or k141_6_259 | -
FACOAL60t2pp: Fatty-acid-CoA ligase (hexanoate transport via vectoral Co-A coupling) | ATP [cytosol] + CoA [cytosol] + H+ [periplasm] + Hexanoate (n-C6:0) [periplasm] => AMP [cytosol] + H+ [cytosol] + Hexanoyl-CoA (n-C6:0CoA) [cytosol] + Diphosphate [cytosol] | several | - | k141_101_23 or k141_39_132 or k141_61_123 or k141_6_259 | -
FACOAE60: Fatty-acid-CoA thioesterase (hexanoate) | H2O + Hexanoyl-CoA (n-C6:0CoA) => CoA + H+ + Hexanoate (n-C6:0) | cytosol | - | - | -
FACOAL80t2pp: Fatty-acid-CoA ligase (octanoate transport via vectoral Co-A coupling) | ATP [cytosol] + CoA [cytosol] + H+ [periplasm] + Octanoate (n-C8:0) [periplasm] => AMP [cytosol] + H+ [cytosol] + Octanoyl-CoA (n-C8:0CoA) [cytosol] + Diphosphate [cytosol] | several | - | k141_101_23 or k141_39_132 or k141_61_123 or k141_6_259 | -
G1PACT: Glucosamine-1-phosphate N-acetyltransferase | Acetyl-CoA + D-Glucosamine 1-phosphate => N-Acetyl-D-glucosamine 1-phosphate + CoA + H+ | cytosol | 2.3.1.157, 2.3.1.4 | k141_17_23 or k141_39_157 or k141_42_1 | -
UAGDP: UDP-N-acetylglucosamine diphosphorylase | N-Acetyl-D-glucosamine 1-phosphate + H+ + UTP => Diphosphate + UDP-N-acetyl-D-glucosamine | cytosol | 2.7.7.23 | k141_17_23 or k141_39_157 or k141_42_1 | -
UAGCVT: UDP-N-acetylglucosamine 1-carboxyvinyltransferase | Phosphoenolpyruvate + UDP-N-acetyl-D-glucosamine => Phosphate + UDP-N-acetyl-3-O-(1-carboxyvinyl)-D-glucosamine | cytosol | 2.5.1.7 | k141_75_5 | -
UAPGR: UDP-N-acetylenolpyruvoylglucosamine reductase | H+ + NADPH + UDP-N-acetyl-3-O-(1-carboxyvinyl)-D-glucosamine => NADP+ + UDP-N-acetylmuramate | cytosol | 1.3.1.98 | k141_21_12 | -
UAMAS: UDP-N-acetylmuramoyl-L-alanine synthetase | L-Alanine + ATP + UDP-N-acetylmuramate => ADP + H+ + Phosphate + UDP-N-acetylmuramoyl-L-alanine | cytosol | 6.3.2.8 | k141_28_23 or k141_28_27 | -
UAMAGS: UDP-N-acetylmuramoyl-L-alanyl-D-glutamate synthetase | ATP + D-Glutamate + UDP-N-acetylmuramoyl-L-alanine => ADP + H+ + Phosphate + UDP-N-acetylmuramoyl-L-alanyl-D-glutamate | cytosol | 6.3.2.9 | k141_28_23 | -
UAAGDS: UDP-N-acetylmuramoyl-L-alanyl-D-glutamyl-meso-2,6-diaminopimelate synthetase | Meso-2,6-Diaminoheptanedioate + ATP + UDP-N-acetylmuramoyl-L-alanyl-D-glutamate => ADP + H+ + Phosphate + UDP-N-acetylmuramoyl-L-alanyl-D-gamma-glutamyl-meso-2,6-diaminopimelate | cytosol | 6.3.2.13 | k141_28_20 | -
GALUi: UTP-glucose-1-phosphate uridylyltransferase (irreversible) | D-Glucose 1-phosphate + H+ + UTP => Diphosphate + UDPglucose | cytosol | 2.7.7.64, 2.7.7.9 | k141_17_23 or k141_39_170 | -
GF6PTA: Glutamine-fructose-6-phosphate transaminase | D-Fructose 6-phosphate + L-Glutamine => D-Glucosamine 6-phosphate + L-Glutamate | cytosol | 2.6.1.16 | k141_54_19 | -
PGAMT: Phosphoglucosamine mutase | D-Glucosamine 1-phosphate <=> D-Glucosamine 6-phosphate | cytosol | 5.4.2.10 | k141_107_37 or k141_38_115 | -
GLUR: Glutamate racemase | D-Glutamate <=> L-Glutamate | cytosol | 5.1.1.3 | k141_97_30 | -
MAN1PT2: Mannose-1-phosphate guanylyltransferase (GDP) | GDP + H+ + D-Mannose 1-phosphate => GDP-D-mannose + Phosphate | cytosol | 2.7.7.22 | k141_101_22 or k141_39_170 or k141_54_23 | -
MI1PP: Myo-inositol 1-phosphatase | H2O + 1D-myo-Inositol 1-phosphate => Myo-Inositol + Phosphate | cytosol | 3.1.3.25 | k141_101_42 | -
UDCPDP: Undecaprenyl-diphosphatase | H2O + Undecaprenyl diphosphate => H+ + Phosphate + Undecaprenyl phosphate | cytosol | - | k141_25_9 or k141_35_57 | -
UDCPDPex: Undecaprenyl-diphosphatase (periplasm) | H2O + Undecaprenyl diphosphate => H+ + Phosphate + Undecaprenyl phosphate | extracellular space | - | k141_35_57 | -